# Cardiolipin Biosynthesis CL(i-12:0/i-21:0/i-20:0/i-24:0) (SMP0054239, PW055147)

Organism: Homo sapiens
Category: Disease

## Summary
Cardiolipin (CL) is an important component of the inner mitochondrial membrane where it constitutes about 20% of the total lipid composition. It is essential for the optimal function of numerous enzymes that are involved in mitochondrial energy metabolism. (Wikipedia) Cardiolipin biosynthesis occurs mainly in the mitochondria, but there also exists an alternative synthesis route for CDP-diacylglycerol that takes place in the endoplasmic reticulum. This second route may supplement this pathway. All membrane-localized enzymes are coloured dark green in the image. First, dihydroxyacetone phosphate (or glycerone phosphate) from glycolysis is used by the cytosolic enzyme glycerol-3-phosphate dehydrogenase [NAD(+)] to synthesize sn-glycerol 3-phosphate. Second, the mitochondrial outer membrane enzyme glycerol-3-phosphate acyltransferase esterifies an acyl-group to the sn-1 position of sn-glycerol 3-phosphate to form 1-acyl-sn-glycerol 3-phosphate (lysophosphatidic acid or LPA). Third, the enzyme 1-acyl-sn-glycerol-3-phosphate acyltransferase converts LPA into phosphatidic acid (PA or 1,2-diacyl-sn-glycerol 3-phosphate) by esterifying an acyl-group to the sn-2 position of the glycerol backbone. PA is then transferred to the inner mitochondrial membrane to continue cardiolipin synthesis. Fourth, magnesium-dependent phosphatidate cytidylyltransferase catalyzes the conversion of PA into CDP-diacylglycerol. Fifth, CDP-diacylglycerol--glycerol-3-phosphate 3-phosphatidyltransferase synthesizes phosphatidylglycerophosphate (PGP). Sixth, phosphatidylglycerophosphatase and protein-tyrosine phosphatase dephosphorylates PGP to form phosphatidylglycerol (PG). Last, cardiolipin synthase catalyzes the synthesis of cardiolipin by transferring a phosphatidyl group from a second CDP-diacylglycerol to PG. It requires a divalent metal cation cofactor. Newly synthesized cardiolipins undergo remodeling, a process carried out by the enzyme tafazzin. A mutated tafazzin gene disrupts this post-synthetic remodeling and causes Barth syndrome (BTHS), an X-linked human disease (PMID: 16973164). BTHS patients seem to lack acyl specificity and consequently, many potential cardiolipin species can exist (PMID: 16226238).

## Reactions
1. NADH + Dihydroxyacetone phosphate + Hydrogen Ion => NAD + Glycerol 3-phosphate; enzyme: Glycerol-3-phosphate dehydrogenase [NAD(+)], cytoplasmic (GPD1)
2. Isododecanoyl-CoA + Glycerol 3-phosphate => Coenzyme A + LPA(i-12:0/0:0); enzyme: Glycerol-3-phosphate acyltransferase 1, mitochondrial (GPAM)
3. LPA(i-12:0/0:0) + Isoheneicosanoyl-CoA => Coenzyme A + PA(i-12:0/i-21:0); enzyme: 1-acyl-sn-glycerol-3-phosphate acyltransferase epsilon (AGPAT5)
4. Cytidine triphosphate + PA(i-12:0/i-21:0) => CDP-DG(i-12:0/i-21:0) + Pyrophosphate; enzyme: Phosphatidate cytidylyltransferase 2 (CDS2); EC 2.7.7.41
5. CDP-DG(i-12:0/i-21:0) + Glycerol 3-phosphate => Cytidine monophosphate + PGP(i-12:0/i-21:0); enzyme: CDP-diacylglycerol--glycerol-3-phosphate 3-phosphatidyltransferase, mitochondrial (PGS1); EC 2.7.8.5
6. Water + PGP(i-12:0/i-21:0) => Phosphate + PG(i-12:0/i-21:0); enzyme: Phosphatidylglycerophosphatase and protein-tyrosine phosphatase 1 (PTPMT1)
7. CDP-DG(i-20:0/i-24:0) + PG(i-12:0/i-21:0) => Cytidine monophosphate + CL(i-12:0/i-21:0/i-20:0/i-24:0); enzyme: Cardiolipin synthase (CRLS1)

## Linked pathways
Glycolysis via Dihydroxyacetone phosphate

## Proteins
Phosphatidate cytidylyltransferase 2 (CDS2, O95674); Cardiolipin synthase (CRLS1, Q9UJA2); CDP-diacylglycerol--glycerol-3-phosphate 3-phosphatidyltransferase, mitochondrial (PGS1, Q32NB8); Glycerol-3-phosphate acyltransferase 1, mitochondrial (GPAM, Q9HCL2); Glycerol-3-phosphate dehydrogenase [NAD(+)], cytoplasmic (GPD1, P21695); Phosphatidylglycerophosphatase and protein-tyrosine phosphatase 1 (PTPMT1, Q8WUK0); 1-acyl-sn-glycerol-3-phosphate acyltransferase epsilon (AGPAT5, Q9NUQ2)

## Metabolites
CDP-DG(i-12:0/i-21:0); CDP-DG(i-20:0/i-24:0); CL(i-12:0/i-21:0/i-20:0/i-24:0); Coenzyme A; Cytidine monophosphate; Cytidine triphosphate; Dihydroxyacetone phosphate; Glycerol 3-phosphate; Hydrogen Ion; Isododecanoyl-CoA; Isoheneicosanoyl-CoA; LPA(i-12:0/0:0); NAD; NADH; PA(i-12:0/i-21:0); PG(i-12:0/i-21:0); PGP(i-12:0/i-21:0); Phosphate; Pyrophosphate; Water

## References
PMID 16678169, PMID 21173190, PMID 22409430, PMID 18238778, PMID 16460752, PMID 24549054, PMID 7772607, PMID 14702039, PMID 17974005